Phenylalanine, tyrosine and tryptophan biosynthesis in Pseudomonas putida KT2440
Subsystem of m9-EX_glc_e:7.44Context_Model (extrevaro/e-merlin), a genome-scale metabolic model of Pseudomonas putida KT2440. It holds 13 reactions and 15 genes.
The model file names no subsystems; reactions are grouped by the subsystem or pathway that their identifiers have in BiGG, VMH, KEGG or MetaCyc, so a group may be only a fragment of its pathway.

reaction | equation | compartment | EC | gene rule | PMID
Anthranilate synthase 2 | Chorismate + Ammonium -> Anthranilate + H2O + H+ + Pyruvate | cytosol | 4.1.3.27 | PP_0417 and PP_0420 | -
Prephenate transaminase | L-Glutamate + H+ + Prephenate <-> L-Arogenate + 2-Oxoglutarate | cytosol | - | PP_1972 or PP_3590 | -
L-Arogenate hydro-lyase | L-Arogenate -> CO2 + H2O + L-Phenylalanine | cytosol | 4.2.1.51, 4.2.1.91 | PP_1769 | -
Phosphoribosylanthranilate isomerase (irreversible) | N-(5-Phospho-D-ribosyl)anthranilate -> 1-(2-Carboxyphenylamino)-1-deoxy-D-ribulose 5-phosphate | cytosol | 5.3.1.24 | PP_1995 | -
3-phosphoshikimate 1-carboxyvinyltransferase | Phosphoenolpyruvate + Shikimate 5-phosphate <-> 5-O-(1-Carboxyvinyl)-3-phosphoshikimate + Phosphate | cytosol | 2.5.1.19 | PP_1770 | -
Quinate dehydrogenase  pyrroloquinoline quinone | Pyrroloquinoline-quinone + Quinate -> 3-Dehydroquinate + Reduced pyrroloquinoline-quinone | cytosol | 1.1.5.8, 1.1.99.25 | PP_3569 | -
3-dehydroquinate dehydratase, irreversible | 3-Dehydroquinate <-> 3-Dehydroshikimate + H2O | cytosol | 4.2.1.10 | PP_0560 or PP_2407 or PP_3003 | -
Quinate dehydrogenase  NADP | NADP+ + Quinate <-> 3-Dehydroquinate + H+ + NADPH | cytosol | - | PP_2406 or PP_3002 | -
3-dehydroquinate dehydratase, irreversible | 3-Dehydroquinate -> 3-Dehydroshikimate + H2O | cytosol | 4.2.1.10 | PP_0560 or PP_2407 or PP_3003 | -
Tryptophan synthase (indoleglycerol phosphate) | C'-(3-Indolyl)-glycerol 3-phosphate + L-Serine -> Glyceraldehyde 3-phosphate + H2O + L-Tryptophan | cytosol | 4.2.1.20 | PP_0082 and PP_0083 | -
Phosphoribosylanthranilate isomerase (irreversible) | N-(5-Phospho-D-ribosyl)anthranilate -> 1-(2-Carboxyphenylamino)-1-deoxy-D-ribulose 5-phosphate | cytosol | 5.3.1.24 | PP_1995 | -
Tryptophan synthase (indoleglycerol phosphate) | C'-(3-Indolyl)-glycerol 3-phosphate + L-Serine -> Glyceraldehyde 3-phosphate + H2O + L-Tryptophan | cytosol | 4.2.1.20 | PP_0082 and PP_0083 | -
3-phosphoshikimate 1-carboxyvinyltransferase | Phosphoenolpyruvate + Shikimate 5-phosphate -> 5-O-(1-Carboxyvinyl)-3-phosphoshikimate + Phosphate | cytosol | 2.5.1.19 | PP_1770 | -